workspaceWorkingMsiModel25Aug (franciscozorrilla/Chalmers-iGEM2018): Pyruvate metabolism
Organism: an organism or community that the file does not name
26 reactions and 42 genes.

1. HMR_4087, EC 1.1.1.38, 1.1.1.39
   malate + NAD+ → CO2 + H+ + NADH + pyruvate  (system)
   Genes: ME2 or ME3

2. HMR_4143, EC 6.4.1.1
   ATP + H+ + HCO3- + pyruvate → ADP + OAA + Pi  (system)
   Genes: PC

3. HMR_4101, EC 4.1.1.32
   GTP + OAA → CO2 + GDP + PEP  (system)
   Genes: PCK1 or PCK2

4. HMR_4193, EC 2.7.1.40
   CDP + PEP → CTP + pyruvate  (system)
   Genes: PKM or PKLR

5. HMR_8512, EC 1.1.2.4
   D-lactate + NAD+ ⇌ H+ + NADH + pyruvate  (system)
   Genes: LDHD

6. HMR_4089, EC 1.1.1.38, 1.1.1.40
   malate + NADP+ → CO2 + H+ + NADPH + pyruvate  (system)
   Genes: ME2 or ME3 or RWDD2A or ME1

7. HMR_4093, EC 3.1.2.1, 3.1.2.27
   acetyl-CoA + H2O → acetate + CoA  (system)
   Genes: ACOT12 or ACOT8

8. HMR_8498
   acetone + H+ + NADPH + O2 → H2O + hydroxyacetone + NADP+  (system)
   Genes: CYP2E1

9. HMR_8499
   H+ + hydroxyacetone + NADPH + O2 → 2 H2O + methylglyoxal + NADP+  (system)
   Genes: CYP2E1

10. HMR_3853, EC 4.4.1.5
   GSH + methylglyoxal → (R)-S-lactoylglutathione  (system)
   Genes: GLO1 or GLOD4

11. HMR_3857, EC 3.1.2.6
   (R)-S-lactoylglutathione + H2O → D-lactate + GSH  (system)
   Genes: HAGH or HAGHL

12. (R)-Lactate:Ferricytochrome-C 2-Oxidoreductase (HMR_3859), EC 1.1.2.4
   D-lactate + 2 ferricytochrome C → 2 ferrocytochrome C + 2 H+ + pyruvate  (system)
   Genes: LDHD or CYB5D1

13. HMR_8502, EC 1.1.1.1
   (R)-S-lactoylglutathione + H+ + NADH ⇌ D-lactaldehyde + GSH + NAD+  (system)
   Genes: ADHFE1 or ADH6 or ADH1A or ADH7 or ADH1B or ADH5 or ADH4 or ADH1C

14. HMR_8504, EC 1.2.1.3
   D-lactaldehyde + H2O + NAD+ → D-lactate + H+ + NADH  (system)
   Genes: ALDH3A2 or ALDH2 or ALDH1B1 or ALDH9A1 or ALDH7A1

15. HMR_8509, EC 1.1.1.21, 1.1.1.2
   D-lactaldehyde + H+ + NADPH → NADP+ + propane-1,2-diol  (system)
   Genes: AKR7A2 or AKR1B1 or AKR1A1

16. HMR_8507
   NAD+ + propane-1,2-diol → D-lactaldehyde + H+ + NADH  (system)
   Genes: ADHFE1 or ADH6 or ZADH2 or ADH1A or ADH7 or ADH1B or ADH5 or ADH4 or ADH1C

17. HMR_8508
   NAD+ + propane-1,2-diol → H+ + lactaldehyde + NADH  (system)
   Genes: ADHFE1 or ADH6 or ZADH2 or ADH1A or ADH7 or ADH1B or ADH5 or ADH4 or ADH1C

18. Propane-1, 2-Diol:NAD+ 1-Oxidoreductase (HMR_3855), EC 1.1.1.21
   H+ + lactaldehyde + NADPH → NADP+ + propane-1,2-diol  (system)
   Genes: AKR1B1 or AKR1B10

19. HMR_8503, EC 1.2.1.3, 1.2.1.4, 1.2.1.5
   H2O + lactaldehyde + NAD+ → H+ + L-lactate + NADH  (system)
   Genes: ALDH3A2 or ALDH2 or ALDH1B1 or ALDH9A1 or ALDH7A1 or ALDH3B1 or ALDH3A2 or ALDH3A1 or ALDH3B2 or ALDH9A1 or ALDH7A1 or ALDH1A3

20. HMR_8514, EC 1.1.2.4
   2 ferricytochrome C + L-lactate → 2 ferrocytochrome C + 2 H+ + pyruvate  (system)
   Genes: LDHD or CYB5D1

21. HMR_3854, EC 1.1.1.21
   H+ + methylglyoxal + NADH → lactaldehyde + NAD+  (system)
   Genes: AKR1B1 or AKR1B10

22. HMR_8497, EC 1.1.1.21, 1.1.1.2
   H+ + methylglyoxal + NADPH → hydroxyacetone + NADP+  (system)
   Genes: AKR7A2 or AKR1B1 or AKR1A1

23. HMR_8500, EC 1.1.1.21, 1.1.1.2
   H+ + hydroxyacetone + NADPH → NADP+ + propane-1,2-diol  (system)
   Genes: AKR7A2 or AKR1B1 or AKR1A1

24. HMR_8501, EC 1.1.1.79, 1.1.1.81
   H+ + methylglyoxal + NADPH → D-lactaldehyde + NADP+  (system)
   Genes: GRHPR

25. HMR_8516
   DHAP → methylglyoxal + Pi  (system)
   Genes: AUH

26. HMR_8517, EC 4.2.3.3
   GAP → methylglyoxal + Pi  (system)